Model Exported from COBRA Toolbox (hongzhonglu/yeast_GEM_multi_omics_analysis): genome-scale metabolic model of Saccharomyces cerevisiae S288C
File BY4741_Stressed_1784042160_C50_BY15.xml in the GitHub repository hongzhonglu/yeast_GEM_multi_omics_analysis.

The model has 2851 reactions, 2351 metabolites and 779 genes. Metabolites by compartment: cytoplasm 2351.

Subsystems (reactions, genes):
- Glycerophospholipid metabolism: 346, 25
- Exchange reaction: 273, 0
- Glycerolipid metabolism: 209, 25
- Transport [c, e]: 205, 88
- SLIME reaction: 188, 0
- Inositol phosphate metabolism: 112, 15
- Transport [c, m]: 104, 25
- Transport [erm, lp]: 78, 0
- Transport [c, erm]: 72, 3
- Purine metabolism: 61, 39
- Transport [c, n]: 49, 0
- Pyrimidine metabolism: 48, 21
- Transport [ce, erm]: 44, 0
- Transport [er, g]: 40, 0
- Transport [erm, vm]: 40, 0
- Transport [c, lp]: 34, 0
- Transport [c, v]: 33, 7
- Transport [c, ce]: 32, 4
- Terpenoid backbone biosynthesis: 31, 12
- Transport [c, p]: 31, 3
- Transport [erm, mm]: 30, 0
- Fatty acid biosynthesis: 28, 12
- Transport [c, er]: 27, 3
- tRNA metabolism: 26, 27
- Glycolysis / gluconeogenesis: 26, 42
- Transport [erm, gm]: 24, 0
- Biosynthesis of unsaturated fatty acids: 22, 9
- Arginine and proline metabolism: 21, 12
- Glycine, serine and threonine metabolism: 21, 18
- Valine, leucine and isoleucine metabolism: 20, 10
- Cysteine and methionine metabolism: 19, 21
- Phenylalanine, tyrosine and tryptophan biosynthesis: 19, 13
- Fatty acid degradation: 18, 4
- Steroid biosynthesis: 18, 14
- Citrate cycle (TCA cycle): 18, 24
- Sphingolipid metabolism: 16, 6
- Fatty acid ester pathway: 16, 20
- Starch and sucrose metabolism: 15, 25
- Glutathione metabolism: 15, 22
- Pentose phosphate pathway: 14, 20
- Transport [c, mm]: 14, 0
- Tryptophan metabolism: 13, 12
- Nicotinate and nicotinamide metabolism: 13, 16
- Transport [c, g]: 13, 2
- Transport [c, vm]: 13, 0
- Pyruvate metabolism: 12, 17
- Histidine metabolism: 12, 9
- Complex alcohol metabolism: 12, 13
- Porphyrin and chlorophyll metabolism: 12, 21
- Sulfur metabolism: 11, 9
- Oxidative phosphorylation: 11, 54
- Alternate carbon metabolism: 11, 5
- Dipeptidases: 11, 1
- Alanine, aspartate and glutamate metabolism: 10, 11
- Riboflavin metabolism: 10, 8
- Pantothenate and coa biosynthesis: 10, 10
- Tyrosine metabolism: 10, 7
- Thiamine metabolism: 10, 7
- Folate biosynthesis: 9, 7
- Vitamin b6 metabolism: 9, 4
- Fructose and mannose metabolism: 9, 8
- Growth: 9, 0
- Arginine biosynthesis: 8, 7
- N-glycan biosynthesis: 8, 19
- Glyoxylate and dicarboxylate metabolism: 8, 4
- Amino sugar and nucleotide sugar metabolism: 8, 10
- Transport [erm, n]: 8, 0
- Transport [vm, gm]: 8, 0
- Transport [vm, ce]: 8, 0
- Lysine metabolism: 7, 10
- Pentose and glucuronate interconversions: 7, 3
- Arachidonic acid metabolism: 6, 1
- Transport [c, gm]: 6, 0
- Methylglyoxal metabolism: 6, 6
- Ubiquinone and other terpenoid-quinone biosynthesis: 5, 3
- One carbon pool by folate: 5, 4
- Butanoate metabolism: 5, 5
- Phenylalanine metabolism: 5, 9
- Galactose metabolism: 5, 2
- Transport [erm, er]: 5, 1
- Transport [p, m]: 5, 0
- Beta-alanine metabolism: 4, 3
- Glycosylphosphatidylinositol (gpi)-anchor biosynthesis: 4, 5
- Sphingoglycolipid metabolism: 4, 6
- Nitrogen metabolism: 4, 1
- Transport [m, mm]: 4, 2
- Lipoic acid metabolism: 4, 2
- Cellular response to anaerobic conditions: 3, 2
- C5-branched dibasic acid metabolism: 3, 1
- Propanoate metabolism: 2, 1
- Ascorbate and aldarate metabolism: 2, 1
- Taurine and hypotaurine metabolism: 2, 0
- Biotin metabolism: 1, 0
- Transport [e, ce]: 1, 2
- Transport [m, v]: 1, 2
- Superoxide metabolism: 1, 1
- Insect hormone biosynthesis: 1, 1

Biomass reaction biomass pseudoreaction: 55.3 ATP + 55.3 H2O + lipid + protein + carbohydrate + RNA + DNA + cofactor + ion => 55.3 ADP + biomass + 55.3 H+ + 55.3 phosphate